Alternate Carbon Metabolism in an organism or community that the file does not name
Subsystem of GintestinalisAssemblageEP15 (maureencarey/paradigm), a genome-scale metabolic model of an organism or community that the file does not name. It holds 29 reactions and 25 genes.
The model file names no subsystems; reactions are grouped by the subsystem or pathway that their identifiers have in BiGG, VMH, KEGG or MetaCyc, so a group may be only a fragment of its pathway.

- ATP + D-Ribose => ADP + H+ + Alpha-D-Ribose 5-phosphate in the cytoplasm. Ribokinase (EC 2.7.1.15), encoded by GLP15_2525-t26_1-p1. MetaNetX MNXR103431.
- ATP + Deoxyribose => 2-Deoxy-D-ribose 5-phosphate + ADP + H+ in the cytoplasm. Deoxyribokinase (EC 2.7.1.15), encoded by GLP15_2525-t26_1-p1. KEGG R02750; MetaNetX MNXR97781.
- 2-Deoxy-D-ribose 5-phosphate => Acetaldehyde + Glyceraldehyde 3-phosphate in the cytoplasm. Deoxyribose-phosphate aldolase (EC 4.1.2.4), encoded by GLP15_670-t26_1-p1. Rhea 12821, 12822; KEGG R01066; MetaNetX MNXR97787.
- 2 Acetaldehyde => R Acetoin in the cytoplasm. Acetaldehyde condensation, no gene assigned. MetaNetX MNXR95211.
- Methanol + NAD+ => Formaldehyde + H+ + NADH in the cytoplasm. Alcohol dehydrogenase (methanol) (EC 1.1.1.244), encoded by GLP15_696-t26_1-p1. Rhea 19401, 19404; KEGG R00605; MetaNetX MNXR95708.
- D Arabinose => D-Ribulose in the cytoplasm. L-fucose isomerase (EC 5.3.1.3), encoded by GLP15_835-t26_1-p1. Rhea 13850, 13849; KEGG R01577; MetaNetX MNXR95909.
- Dihydroxyacetone + Phosphoenolpyruvate => Dihydroxyacetone phosphate + Pyruvate in the cytoplasm. Dihydroxyacetone phosphotransferase (EC 2.7.1.121), encoded by GLP15_1026-t26_1-p1. Rhea 18383, 18381; KEGG R01012; MetaNetX MNXR97364.
- Maltoheptaose + Phosphate => D-Glucose 1-phosphate + Maltohexaose in the cytoplasm. Maltodextrin phosphorylase (maltoheptaose) (EC 2.4.1.1), encoded by GLP15_2458-t26_1-p1. MetaNetX MNXR101634.
- D-Glucose 1-phosphate => D-Glucose 6-phosphate in the cytoplasm. Phosphoglucomutase (EC 5.4.2.8, 5.4.2.2, 5.4.2.5), encoded by GLP15_1426-t26_1-p1 or GLP15_1937-t26_1-p1 or GLP15_3417-t26_1-p1 or GLP15_4818-t26_1-p1. KEGG R08639; MetaNetX MNXR102548.
- Maltohexaose + Phosphate => D-Glucose 1-phosphate + Maltopentaose in the cytoplasm. Maltodextrin phosphorylase (maltohexaose) (EC 2.4.1.1), encoded by GLP15_2458-t26_1-p1. Rhea 29686, 29685; MetaNetX MNXR101633.
- Maltopentaose + Phosphate => D-Glucose 1-phosphate + Maltotetraose in the cytoplasm. Maltodextrin phosphorylase (maltopentaose) (EC 2.4.1.1), encoded by GLP15_2458-t26_1-p1. Rhea 29649, 29650; MetaNetX MNXR101632.
- D-Tagatose 1,6-biphosphate => Dihydroxyacetone phosphate + Glyceraldehyde 3-phosphate in the cytoplasm. Tagatose-bisphosphate aldolase (EC 4.1.2.40), encoded by GLP15_2077-t26_1-p1. Rhea 22950, 22948; KEGG R01069; MetaNetX MNXR104798.
- Butanol + NAD+ => Butanal + H+ + NADH in the cytoplasm. Alcohol dehydrogenase (butanol) (EC 1.1.1.-), encoded by GLP15_4141-t26_1-p1 or GLP15_696-t26_1-p1. Rhea 33202, 33199; KEGG R03544; MetaNetX MNXR95728.
- 2,5-diketo-D-gluconate + H+ + NADPH => 2-Dehydro-L-gulonate + NADP+ in the cytoplasm. 2,5-diketo-D-gluconate reductase, encoded by GLP15_1649-t26_1-p1. MetaNetX MNXR97489.
- D-Glucosamine 6-phosphate + H2O => D-Fructose 6-phosphate + Ammonium in the cytoplasm. Glucosamine-6-phosphate deaminase (EC 3.5.99.6), encoded by GLP15_207-t26_1-p1 or GLP15_2524-t26_1-p1. KEGG R00765; MetaNetX MNXR99905.
- 2-Phosphoglycolate + H2O => Glycolate + Phosphate in the cytoplasm. Phosphoglycolate phosphatase (EC 3.1.3.18), encoded by GLP15_1171-t26_1-p1 or GLP15_1246-t26_1-p1. Rhea 14369, 14372; KEGG R01334; MetaNetX MNXR102543.
- UDPglucose => UDPgalactose in the cytoplasm. UDPglucose 4-epimerase (EC 5.1.3.2), encoded by GLP15_4908-t26_1-p1. Rhea 22168, 22171; KEGG R00291; MetaNetX MNXR105057.
- D-Glyceraldehyde + H+ + NADH => Glycerol + NAD+ in the cytoplasm. Alcohol dehydrogenase (glycerol) (EC 1.1.1.72, 1.1.1.21), encoded by (GLP15_2750-t26_1-p1 and GLP15_696-t26_1-p1) or GLP15_1649-t26_1-p1 or GLP15_696-t26_1-p1. Rhea 30029, 30028; KEGG R01036; MetaNetX MNXR95709.
- ATP + Glycerol => ADP + Glycerol 3-phosphate + H+ in the cytoplasm. Glycerol kinase (EC 2.7.1.30), encoded by GLP15_2354-t26_1-p1. Rhea 21645, 21647; KEGG R00847; MetaNetX MNXR100348.
- Glycerol 3-phosphate + NADP+ => Dihydroxyacetone phosphate + H+ + NADPH in the cytoplasm. Glycerol-3-phosphate dehydrogenase (NADP) (EC 1.1.1.94), no gene assigned. Rhea 11097, 11098; KEGG R00844; MetaNetX MNXR99877.
- D-Allose 6-phosphate => Allulose 6-phosphate in the cytoplasm. Allose 6-phosphate isomerase (EC 5.3.1.6), encoded by GLP15_2024-t26_1-p1. Rhea 28432, 28431; KEGG R09030; MetaNetX MNXR95766.
- H+ + L-Lactaldehyde + NADH => (S)-Propane-1,2-diol + NAD+ in the cytoplasm. Lacaldehyde reductase (S-propane-1,2-diol forming) (EC 1.1.1.77), encoded by GLP15_4291-t26_1-p1 or GLP15_696-t26_1-p1. Rhea 15936, 15934; KEGG R02258; MetaNetX MNXR95714.
- D-Mannose 1-phosphate => D-Mannose 6-phosphate in the cytoplasm. Phosphomannomutase (EC 5.4.2.8), encoded by GLP15_1937-t26_1-p1 or GLP15_4818-t26_1-p1. Rhea 11143, 11140; KEGG R01818; MetaNetX MNXR101729.
- Alpha-D-Ribose 1-phosphate => Alpha-D-Ribose 5-phosphate in the cytoplasm. Phosphopentomutase (EC 5.4.2.2, 5.4.2.7), encoded by GLP15_1937-t26_1-p1 or GLP15_4818-t26_1-p1. MetaNetX MNXR103115.
- UDPglucose => Glycogen C6H10O5 + H+ + UDP in the cytoplasm. Glycogen synthase  UDPGlc, encoded by GLP15_4889-t26_1-p1. MetaNetX MNXR100224.
- Glycogen C6H10O5 + H2O => D-Glucose in the cytoplasm. Glucan 1 4 alpha glucosidase, encoded by GLP15_4946-t26_1-p1. MetaNetX MNXR100180.
- H2O + UDPglucose => 1 4 alpha D Glucosyl n + H+ + UDP in the cytoplasm. Glycogen  starch  synthase, encoded by GLP15_4889-t26_1-p1. MetaNetX MNXR100347.
- 1 4 alpha D Glucosyl n => Glycogen C6H10O5 + H2O in the cytoplasm. 1 4 alpha glucan branching enzyme, encoded by GLP15_3190-t26_1-p1. MetaNetX MNXR100054.
- L-Glutamate + Glyoxylate => 2-Oxoglutarate + Glycine in the cytoplasm. Glycine transaminase (EC 2.6.1.4, 2.6.1.44), no gene assigned. Rhea 14089, 14092; KEGG R00372; MetaNetX MNXR100364.

Genes: GLP15_2458-t26_1-p1, GLP15_2525-t26_1-p1, GLP15_696-t26_1-p1, GLP15_835-t26_1-p1, GLP15_1026-t26_1-p1, GLP15_670-t26_1-p1, GLP15_2077-t26_1-p1, GLP15_4141-t26_1-p1, GLP15_1649-t26_1-p1, GLP15_207-t26_1-p1, GLP15_2524-t26_1-p1, GLP15_2354-t26_1-p1, GLP15_1171-t26_1-p1, GLP15_1246-t26_1-p1, GLP15_4908-t26_1-p1, GLP15_2750-t26_1-p1, GLP15_2024-t26_1-p1, GLP15_4291-t26_1-p1, GLP15_1426-t26_1-p1, GLP15_1937-t26_1-p1, GLP15_3417-t26_1-p1, GLP15_4818-t26_1-p1, GLP15_3190-t26_1-p1, GLP15_4946-t26_1-p1, GLP15_4889-t26_1-p1